One subsystem of bin_151 (msysbio/microbetag), a genome-scale metabolic model of an organism or community that the file does not name: 12 reactions and 1 gene.
The model file names no subsystems; reactions are grouped by the subsystem or pathway that their identifiers have in BiGG, VMH, KEGG or MetaCyc, so a group may be only a fragment of its pathway.

reaction | equation | compartment | EC | gene rule | PMID
3 Hydroxyacyl ACPCoA Transacylase | (R)-3-Hydroxyoctanoyl-[acyl-carrier protein] + CoA ⇌ Acyl carrier protein + (R)-Hydroxyoctanoyl-CoA | cytosol | - | - | -
3 hydroxyacyl Coa dehydratase   3R  3 hydroxyoctanoyl CoA | (R)-Hydroxyoctanoyl-CoA ⇌ H2O + Trans-Oct-2-enoyl-CoA | cytosol | - | c_000000099257_884_1303__ | -
3 hydroxyacyl Coa dehydratase   3R  3 hydroxynonanoyl CoA | 3 Hydroxynonanoyl CoA ⇌ H2O + Nona 2 enoyl CoA | cytosol | - | c_000000099257_884_1303__ | -
3 hydroxyacyl Coa dehydratase   3R  3 hydroxyphenylnonanoyl CoA | 3 Hydroxyphenylnonanoyl CoA ⇌ H2O + Phenyl nona 2 enoyl CoA | cytosol | - | c_000000099257_884_1303__ | -
3 hydroxyacyl Coa dehydratase   3R  3 hydroxyphenyloctanoyl CoA | 3 Hydroxyphenyloctanoyl CoA ⇌ H2O + Phenyl octa 2 enoyl CoA | cytosol | - | c_000000099257_884_1303__ | -
3 hydroxyacyl Coa dehydratase   3R  3 hydroxyphenylheptanoyl CoA | 3 Hydroxyphenylheptanoyl CoA ⇌ H2O + Phenyl hepta 2 enoyl CoA | cytosol | - | c_000000099257_884_1303__ | -
3 hydroxyacyl Coa dehydratase   3R  3 hydroxyphenylhexanoyl CoA | 3 Hydroxyphenylhexanoyl CoA ⇌ H2O + Phenyl hexa 2 enoyl CoA | cytosol | - | c_000000099257_884_1303__ | -
3 hydroxyacyl Coa dehydratase   3R  3 hydroxyphenylpentanoyl CoA | 3 Hydroxyphenylpentanoyl CoA ⇌ H2O + Phenyl pent 2 enoyl CoA | cytosol | - | c_000000099257_884_1303__ | -
3 hydroxyacyl Coa dehydratase   3R  3 hydroxy 6 acetylthiohexanoyl CoA | 3 Hydroxy 6 acetylthiohexanoyl CoA ⇌ 6 acetylthiohex 2 enoyl CoA + H2O | cytosol | - | c_000000099257_884_1303__ | -
3 hydroxyacyl Coa dehydratase   3R  3 hydroxyhexanoyl CoA | (R)-Hydroxyhexanoyl-CoA ⇌ H2O + Trans-Hex-2-enoyl-CoA | cytosol | - | c_000000099257_884_1303__ | -
3 hydroxyacyl Coa dehydratase   3R  3 hydroxypentanoyl CoA | 3 Hydroxpypentoyl CoA ⇌ H2O + Pent-2-enoyl-CoA | cytosol | - | c_000000099257_884_1303__ | -
3 hydroxyacyl Coa dehydratase   3R  3 hydroxyheptanoyl CoA | 3 Hydroxyheptanoyl CoA ⇌ H2O + Hep 2 enoyl CoA | cytosol | - | c_000000099257_884_1303__ | -

Subsystem: PHAs Metabolism